Lysine biosynthesis in Vibrio tubiashii ATCC 19109
Subsystem of KBase model GCF_000772105.1, a genome-scale metabolic model of Vibrio tubiashii ATCC 19109. It holds 9 reactions and 6 genes.
The model file names no subsystems; reactions are grouped by the subsystem or pathway that their identifiers have in BiGG, VMH, KEGG or MetaCyc, so a group may be only a fragment of its pathway.

reaction | equation | compartment | EC | gene rule | PMID
rxn03012 | L-2-Amino-6-oxopimelate -> H2O + H+ + tetrahydrodipicolinate | cytosol | 3.5.99.- | - | -
Succinyl-CoA:2,3,4,5-tetrahydropyridine-2,6-dicarboxylate N-succinyltransferase | H2O + Succinyl-CoA + tetrahydrodipicolinate <-> CoA + N-Succinyl-L-2-amino-6-oxopimelate | cytosol | 2.3.1.117 | dapD [IX91_RS03170] | -
N-Succinyl-L-2,6-diaminoheptanedioate:2-oxoglutarate amino-transferase | 2-Oxoglutarate + N-Succinyl-L-2,6-diaminopimelate <-> L-Glutamate + N-Succinyl-L-2-amino-6-oxopimelate | cytosol | 2.6.1.17 | IX91_RS01040 | -
N-Succinyl-LL-2,6-diaminoheptanedioate amidohydrolase | H2O + N-Succinyl-L-2,6-diaminopimelate <-> Succinate + LL-2,6-Diaminopimelate | cytosol | 3.5.1.18 | dapE [IX91_RS04195] | -
LL-2,6-Diaminoheptanedioate 2-epimerase | LL-2,6-Diaminopimelate <-> meso-2,6-Diaminopimelate | cytosol | 5.1.1.7 | dapF [IX91_RS14405] | -
UDP-N-acetylmuramoyl-L-alanyl-D-glutamate:(L)-meso-2,6-diaminoheptanedioate gamma-ligase (ADP-forming) | ATP + meso-2,6-Diaminopimelate + UDP-N-acetylmuramoyl-L-alanyl-D-glutamate -> ADP + Phosphate + H+ + UDP-N-acetylmuramoyl-L-alanyl-D-gamma-glutamyl-meso-2-6-diaminopimelate | cytosol | 6.3.2.13 | murE [IX91_RS12125] | -
UDP-N-acetylmuramoyl-L-alanyl-D-glutamyl-meso-2,6-diaminoheptanedioate:D-alanyl-D-alanine ligase(ADP-forming) | ATP + Ala-Ala + UDP-N-acetylmuramoyl-L-alanyl-D-gamma-glutamyl-meso-2-6-diaminopimelate -> ADP + Phosphate + H+ + UDP-N-acetylmuramoyl-L-alanyl-D-glutamyl-6-carboxy-L-lysyl-D-alanyl- D-alanine | cytosol | 6.3.2.10, 6.3.2.15 | - | -
meso-2,6-diaminoheptanedioate carboxy-lyase (L-lysine-forming) | H+ + meso-2,6-Diaminopimelate -> CO2 + L-Lysine | cytosol | 4.1.1.20 | lysA [IX91_RS14410] | -
2,3,4,5-Tetrahydrodipicolinate:NADP+ oxidoreductase | NADPH + H+ + Dihydrodipicolinate -> NADP + tetrahydrodipicolinate | cytosol | 1.3.1.26 | - | -